# Sulfur relay system - Delftia sp. UGAL515B_04
KEGG pathway delu04122
Organism: Delftia sp. UGAL515B_04 (Prokaryotes > Bacteria > Betaproteobacteria > Delftia)
Projected from a reference pathway through KEGG orthologs, so not all of it need apply to this organism.
Only part of this genome's gene assignments is listed here.
Class: Genetic Information Processing > Folding, sorting and degradation

[Genes]
  moaE (OK021_13355): molybdopterin synthase catalytic subunit [K03635; EC 2.8.1.12]
  moaC (OK021_04155): cyclic pyranopterin monophosphate synthase [K03637; EC 4.6.1.17]
